One subsystem of P_copri_DSM18205 (cumbof/muODE), a genome-scale metabolic model of an organism or community that the file does not name: 3 reactions and 2 genes.

- ATP + Carbamate <=> ADP + Carbamoylphosphate in the cytosol. ATP:carbamate phosphotransferase (EC 2.7.2.2), encoded by NZ_GG662008_1_251.
- Carbamoylphosphate + Ornithine => Phosphate + H+ + Citrulline in the cytosol. Carbamoyl-phosphate:L-ornithine carbamoyltransferase (EC 2.1.3.3), encoded by NZ_GG662007_1_551.
- 2 H+ + Carbamate <=> CO2 + NH3 in the cytosol. carbamate hydro-lyase (EC 3.5.1.110, 4.2.1.104), no gene assigned.

Genes: NZ_GG662008_1_251, NZ_GG662007_1_551

Subsystem: L-citrulline degradation